Alcanivorax-pacificus (paromita98/RECONSTRUCTION-OF-GENOME-SCALE-METABOLIC-MODEL): THRBIOSYN-GS
Organism: Isoalcanivorax pacificus
7 reactions and 4 genes.

1. ATP:L-aspartate 4-phosphotransferase, EC 2.7.2.4
   ATP + L-Aspartate ⇌ ADP + 4-Phospho-L-aspartate  (cytosol)
   Genes: NZ_CP004387_1_2537036_2535843

2. L-Aspartate-4-semialdehyde:NADP+ oxidoreductase (phosphorylating), EC 1.2.1.11
   Phosphate + NADP + L-Aspartate4-semialdehyde ⇌ H+ + NADPH + 4-Phospho-L-aspartate  (cytosol)
   Genes: NZ_CP004387_1_1828612_1829712

3. L-Homoserine:NAD+ oxidoreductase, EC 1.1.1.3
   H+ + NADH + L-Aspartate4-semialdehyde → NAD + L-Homoserine  (cytosol)
   Genes: NZ_CP004387_1_893647_894873

4. ATP:L-homoserine O-phosphotransferase, EC 2.7.1.39
   ATP + L-Homoserine → H+ + ADP + O-Phospho-L-homoserine  (cytosol)

5. O-phospho-L-homoserine phosphate-lyase (adding water;L-threonine-forming), EC 4.2.3.1
   H2O + O-Phospho-L-homoserine ⇌ Phosphate + L-Threonine  (cytosol)
   Genes: NZ_CP004387_1_894970_895995

6. L-Homoserine:NADP+ oxidoreductase, EC 1.1.1.3
   H+ + NADPH + L-Aspartate4-semialdehyde → NADP + L-Homoserine  (cytosol)
   Genes: NZ_CP004387_1_893647_894873

7. O-Phospho-4-hydroxy-L-threonine phospho-lyase (adding water), EC 4.2.3.1
   H2O + 4-(Phosphonooxy)-threonine ⇌ Phosphate + 4-Hydroxy-L-threonine  (cytosol)
   Genes: NZ_CP004387_1_894970_895995